Organism: Homo sapiens
Category: Metabolic

Description
A triglyceride (TG, triacylglycerol, TAG, or triacylglyceride) is an ester derived from glycerol and three fatty acids. Triglycerides are the main constituents of body fat in humans and other animals, as well as vegetable fat. They are also present in the blood to enable the bidirectional transference of adipose fat and blood glucose from the liver, and are a major component of human skin oils. (Wikipedia) De novo biosynthesis of triglycerides is also known as the phosphatidic acid pathway, and it is mainly associated with the liver and adipose tissue. All membrane-localized enzymes are coloured dark green in the image. First, dihydroxyacetone phosphate (or glycerone phosphate) from glycolysis is used by the cytosolic enzyme glycerol-3-phosphate dehydrogenase [NAD(+)] to synthesize sn-glycerol 3-phosphate. Second, the mitochondrial outer membrane enzyme glycerol-3-phosphate acyltransferase esterifies an acyl-group to the sn-1 position of sn-glycerol 3-phosphate to form 1-acyl-sn-glycerol 3-phosphate (lysophosphatidic acid or LPA). The next three steps are localized to the endoplasmic reticulum membrane. The enzyme 1-acyl-sn-glycerol-3-phosphate acyltransferase converts LPA into phosphatidic acid (1,2-diacyl-sn-glycerol 3-phosphate) by esterifying an acyl-group to the sn-2 position of the glycerol backbone. Next, magnesium-dependent phosphatidate phosphatase catalyzes the conversion of phosphatidic acid into diacylglycerol. Last, the enzyme diacylglycerol O-acyltransferase synthesizes triacylglycerol from diacylglycerol and a fatty acyl-CoA.

Proteins
Glycerol-3-phosphate acyltransferase 1, mitochondrial (GPAM, Q9HCL2); Glycerol-3-phosphate dehydrogenase [NAD(+)], cytoplasmic (GPD1, P21695); 1-acyl-sn-glycerol-3-phosphate acyltransferase alpha (AGPAT1, Q99943); Diacylglycerol O-acyltransferase 1 (DGAT1, O75907); Phosphatidate phosphatase LPIN1 (LPIN1, Q14693)

Metabolites
Coenzyme A; DG(20:1(11Z)/20:3(5Z,8Z,11Z)/0:0); Dihydroxyacetone phosphate; Glycerol 3-phosphate; Gondoyl-CoA; Hydrogen Ion; LPA(20:1(11Z)/0:0); Meadoyl-CoA; NAD; NADH; PA(20:1(11Z)/20:3(5Z,8Z,11Z)); Phosphate; TG(20:1(11Z)/20:3(5Z,8Z,11Z)/20:3(5Z,8Z,11Z)); Water

Reactions
1. NADH + Dihydroxyacetone phosphate + Hydrogen Ion => NAD + Glycerol 3-phosphate; catalysed by Glycerol-3-phosphate dehydrogenase [NAD(+)], cytoplasmic (GPD1)
2. Gondoyl-CoA + Glycerol 3-phosphate => Coenzyme A + LPA(20:1(11Z)/0:0); catalysed by Glycerol-3-phosphate acyltransferase 1, mitochondrial (GPAM)
3. LPA(20:1(11Z)/0:0) + Meadoyl-CoA => Coenzyme A + PA(20:1(11Z)/20:3(5Z,8Z,11Z)); catalysed by 1-acyl-sn-glycerol-3-phosphate acyltransferase alpha (AGPAT1)
4. Water + PA(20:1(11Z)/20:3(5Z,8Z,11Z)) => DG(20:1(11Z)/20:3(5Z,8Z,11Z)/0:0) + Phosphate; catalysed by Phosphatidate phosphatase LPIN1 (LPIN1)
5. DG(20:1(11Z)/20:3(5Z,8Z,11Z)/0:0) + Meadoyl-CoA => Coenzyme A + TG(20:1(11Z)/20:3(5Z,8Z,11Z)/20:3(5Z,8Z,11Z)); catalysed by Diacylglycerol O-acyltransferase 1 (DGAT1)

Linked pathways
Glycolysis via Dihydroxyacetone phosphate

References
PMID 18238778, PMID 21873652, PMID 16214399, PMID 8944226, PMID 24549054, PMID 7772607, PMID 14702039, PMID 17974005

Pathway: De Novo Triacylglycerol Biosynthesis TG(20:1(11Z)/20:3(5Z,8Z,11Z)/20:3(5Z,8Z,11Z)) (SMP0022756, PW023631)